One subsystem of Lreu_DSM200016 (Lactobacillus_reuteri_MM41A_GEM), a genome-scale metabolic model of Limosilactobacillus reuteri: 15 reactions and 13 genes.
The model file names no subsystems; reactions are grouped by the subsystem or pathway that their identifiers have in BiGG, VMH, KEGG or MetaCyc, so a group may be only a fragment of its pathway.

- 3-Methyl-2-oxobutanoate + H+ + NADH ⇌ 2 hydroxy 3 methyl butanoate + NAD+ in the cytosol. 2 hydroxy 3 methylbutanoate dehydrogenase, encoded by LREU_RS09715.
- (S)-3-Methyl-2-oxopentanoate + H+ + NADH ⇌ 2 hydroxy 3 methyl pentanoate + NAD+ in the cytosol. 2 hydroxy 3 methylpentanoate dehydrogenase, encoded by LREU_RS09715.
- 4-Methyl-2-oxopentanoate + H+ + NADH ⇌ L 2 hydroxyisocaproate + NAD+ in the cytosol. L 2 hydroxyisocaproate dehydrogenase, encoded by (LREU_RS09715 or (LREU_RS00995 or lp_2349_missing or lp_0350_missing)) or (LREU_RS09895 or LREU_RS07335 or LREU_RS00995).
- 2-Oxoglutarate [cytosol] + H+ [cytosol] + N6 Acetyl LL 2 6 diaminoheptanedioate [cytosol] ⇌ N Acetyl L 2 amino 6 oxopimelate [default] + L-Glutamate [cytosol]. acetyldiaminopimelate transaminase, encoded by LREU_RS03990.
- 4-Hydroxy-L-glutamate + 2-Oxoglutarate ⇌ D-4-Hydroxy-2-oxoglutarate + L-Glutamate in the cytosol. aspartate transaminase, encoded by LREU_RS01820.
- 2-Oxoglutarate + L-Cysteine ⇌ L-Glutamate + Mercaptopyruvate in the cytosol. aspartate transaminase, encoded by LREU_RS01820.
- N2-Acetyl-L-ornithine + L-Glutamate ⇌ N-Acetyl-L-glutamate + L Ornithine in the cytosol. ornithine transacetylase (EC 2.3.1.35), encoded by LREU_RS01020 or LREU_RS08870.
- 2-Methylbutanoyl-CoA + Phosphate → 2 methylbutanoyl p + CoA in the cytosol. 2 oxobutanoyl coa phosphotransacetylation, encoded by LREU_RS02075.
- 2 methylbutanoyl p + ADP → 2 methyl butanoic acid + ATP in the cytosol. 2 methylbutanoyl p acyl kinase, encoded by LLMG_RS11480_missing or LREU_RS02910.
- 2 methyl butanoic acid [cytosol] + H+ [cytosol] ⇌ 2 methyl butanoic acid [extracellular space] + H+ [extracellular space]. 2 methylbutanoic acid transport H symport, no gene assigned.
- Isovaleryl-CoA + Phosphate → CoA + Isovaleryl phosphate in the cytosol. Isovaleryl coa phosphotransacetylation, encoded by LREU_RS02075.
- ADP + Isovaleryl phosphate → 3 methylbutanoic acid + ATP in the cytosol. Isovaleryl p acyl kinase, encoded by LLMG_RS11480_missing or LREU_RS02910.
- Isobutyryl-CoA + Phosphate → CoA + Isobutyryl phosphate in the cytosol. Isobutyryl phosphotransacetylase, encoded by LREU_RS02075.
- ADP + Isobutyryl phosphate → 2 methylpropanoic acid + ATP in the cytosol. Isobutyryl p acyl kinase, encoded by LLMG_RS11480_missing or LREU_RS02910.
- 2 methylpropanoic acid [cytosol] + H+ [cytosol] ⇌ 2 methylpropanoic acid [extracellular space] + H+ [extracellular space]. 2 methylpropanoic acid transport H symport, no gene assigned.

Genes: LREU_RS09715, LREU_RS00995, lp_2349_missing, lp_0350_missing, LREU_RS09895, LREU_RS07335, LLMG_RS11480_missing, LREU_RS02910, LREU_RS03990, LREU_RS01820, LREU_RS01020, LREU_RS08870, LREU_RS02075

Subsystem: Amino Acid Metabolism